One subsystem of AGORA2 Streptococcus agalactiae GB00929, a genome-scale metabolic model of Streptococcus agalactiae GB00929, version 2.01: 8 reactions and 9 genes.

1. 2-dehydro-3-deoxy-6-phosphogalactonate aldolase, EC 4.1.2.21
   2-Dehydro-3-deoxy-D-galactonate 6-phosphate <=> Glyceraldehyde 3-phosphate + Pyruvate  (cytosol)
   Genes: SAG0362_RS121225 or WP_000358073.1
   MetaNetX MNXR55208

2. Tagatose-bisphosphate aldolase, EC 4.1.2.40
   D-Tagatose 1,6-biphosphate <=> Dihydroxyacetone phosphate + Glyceraldehyde 3-phosphate  (cytosol)
   Genes: SAG0362_RS118195
   MetaNetX MNXR51075

3. galactose-6-phosphate isomerase, EC 5.3.1.26
   6-Phospho-D-galactose <=> D-Tagatose 6-phosphate  (cytosol)
   Genes: SAG0362_RS118180 or SAG0362_RS118185
   MetaNetX MNXR55526

4. Galactokinase, EC 2.7.1.6
   ATP + D-Galactose => ADP + D-galactopyranose 1-phosphate + H+  (cytosol)
   MetaNetX MNXR32659

5. Galactose-1-Phosphate Uridylyltransferase, EC 2.7.7.10, 2.7.7.64
   D-galactopyranose 1-phosphate + H+ + UTP <=> Diphosphate + UDP-D-galactose(2-)  (cytosol)
   Genes: SAG0362_RS119835
   Rhea 14212; KEGG R00502; MetaNetX MNXR100014

6. UDPglucose 4-Epimerase, EC 5.1.3.2
   UDPglucose <=> UDP-D-galactose(2-)  (cytosol)
   Genes: SAG0362_RS118220
   KEGG R00291; MetaNetX MNXR105057

7. UDPglucose-Hexose-1-Phosphate Uridylyltransferase, EC 2.7.7.12
   D-galactopyranose 1-phosphate + UDPglucose <=> D-Glucose 1-phosphate + UDP-D-galactose(2-)  (cytosol)
   KEGG R00955; MetaNetX MNXR105090

8. UTP-Glucose-1-Phosphate Uridylyltransferase, EC 2.7.7.9
   D-Glucose 1-phosphate + H+ + UTP <=> Diphosphate + UDPglucose  (cytosol)
   Genes: galU [WP_000868271.1] or SAG0362_RS115355
   MetaNetX MNXR69105

Genes: SAG0362_RS121225, WP_000358073.1, SAG0362_RS118180, SAG0362_RS118185, SAG0362_RS119835, galU, SAG0362_RS115355, SAG0362_RS118195, SAG0362_RS118220

Subsystem: Galactose metabolism